Serinicoccus-marinus (paromita98/RECONSTRUCTION-OF-GENOME-SCALE-METABOLIC-MODEL): propanoate fermentation to 2-methylbutanoate
Organism: Serinicoccus marinus
28 reactions and 3 genes.

- CoA + 3-Oxoadipyl-CoA → Acetyl-CoA + Succinyl-CoA in the cytosol. Succinyl-CoA:acetyl-CoA C-acyltransferase (EC 2.3.1.9, 2.3.1.16), encoded by NZ_CP043808_1_2551709_2550459 or NZ_CP043808_1_568861_567644.
- Acetyl-CoA + Propionyl-CoA ⇌ CoA + 2-Methylacetoacetyl-CoA in the cytosol. acetyl-CoA:propanoyl-CoA 2-C-acetyltransferase (EC 2.3.1.9, 2.3.1.16), encoded by NZ_CP043808_1_2551709_2550459 or NZ_CP043808_1_568861_567644.
- NAD + 2-methyl-3-hydroxy-butyryl-CoA ⇌ H+ + NADH + 2-Methylacetoacetyl-CoA in the cytosol. (2S,3S)-3-hydroxy-2-methylbutanoyl-CoA:NAD+ oxidoreductase (EC 1.1.1.178), encoded by NZ_CP043808_1_2680677_2681264.
- NAD + 3-Hydroxy-2-methyl-butyryl-CoA ⇌ 2 H+ + NADH + 2-Methylacetoacetyl-CoA in the cytosol. 3-hydroxy-2-methylbutyryl-CoA-dehydrogenase (EC 1.1.1.178), encoded by NZ_CP043808_1_2680677_2681264.
- Acetyl-CoA + Propionate ⇌ Acetate + Propionyl-CoA in the cytosol. Acetyl-CoA:propanoate CoA-transferase (EC 2.8.3.1), no gene assigned.
- Acetate + Lactoyl-CoA ⇌ H+ + L-Lactate + Acetyl-CoA in the cytosol. rxn03798 (EC 2.8.3.1), no gene assigned.
- Acetyl-CoA + Butyryl-CoA ⇌ CoA + 3-Oxohexanoyl-CoA in the cytosol. butanoyl-CoA:acetyl-CoA C-butanoyltransferase (EC 2.3.1.9, 2.3.1.16), encoded by NZ_CP043808_1_2551709_2550459 or NZ_CP043808_1_568861_567644.
- Acetyl-CoA + Octanoyl-CoA ⇌ CoA + 3-Oxodecanoyl-CoA in the cytosol. Octanoyl-CoA:acetyl-CoA C-acyltransferase (EC 2.3.1.9, 2.3.1.16), encoded by NZ_CP043808_1_2551709_2550459 or NZ_CP043808_1_568861_567644.
- Acetyl-CoA + Myristoyl-CoA ⇌ CoA + 3-Oxopalmitoyl-CoA in the cytosol. myristoyl-CoA:acetylCoA C-myristoyltransferase (EC 2.3.1.9, 2.3.1.16), encoded by NZ_CP043808_1_2551709_2550459 or NZ_CP043808_1_568861_567644.
- Acetyl-CoA + Decanoyl-CoA ⇌ CoA + 3-Oxododecanoyl-CoA in the cytosol. Decanoyl-CoA:acetyl-CoA C-acyltransferase (EC 2.3.1.9, 2.3.1.16), encoded by NZ_CP043808_1_2551709_2550459 or NZ_CP043808_1_568861_567644.
- Acetyl-CoA + Hexanoyl-CoA ⇌ CoA + 3-Oxooctanoyl-CoA in the cytosol. Hexanoyl-CoA:acetyl-CoA C-acyltransferase (EC 2.3.1.9, 2.3.1.16), encoded by NZ_CP043808_1_2551709_2550459 or NZ_CP043808_1_568861_567644.
- CoA + Benzoyl acetyl-CoA ⇌ H+ + Acetyl-CoA + Benzoyl-CoA in the cytosol. rxn03796 (EC 2.3.1.9, 2.3.1.16), encoded by NZ_CP043808_1_2551709_2550459 or NZ_CP043808_1_568861_567644.
- Acetyl-CoA + Acyl-CoA ⇌ CoA + 3-Oxoacyl-CoA in the cytosol. Acyl-CoA:acetyl-CoA C-acyltransferase (EC 2.3.1.9, 2.3.1.16), encoded by NZ_CP043808_1_2551709_2550459 or NZ_CP043808_1_568861_567644.
- Acetyl-CoA + Lauroyl-CoA ⇌ CoA + 3-Oxotetradecanoyl-CoA in the cytosol. Lauroyl-CoA:acetyl-CoA C-acyltransferase (EC 2.3.1.9, 2.3.1.16), encoded by NZ_CP043808_1_2551709_2550459 or NZ_CP043808_1_568861_567644.
- Acetyl-CoA + OPC6-CoA ⇌ CoA + 3-Oxo-OPC8-CoA in the cytosol. rxn07681 (EC 2.3.1.9, 2.3.1.16), encoded by NZ_CP043808_1_2551709_2550459 or NZ_CP043808_1_568861_567644.
- Acetyl-CoA + OPC4-CoA ⇌ CoA + 3-Oxo-OPC6-CoA in the cytosol. rxn07685 (EC 2.3.1.9, 2.3.1.16), encoded by NZ_CP043808_1_2551709_2550459 or NZ_CP043808_1_568861_567644.
- Acetyl-CoA + (+)-7-Isojasmonic acid CoA ⇌ CoA + 3-Oxo-OPC4-CoA in the cytosol. rxn07689 (EC 2.3.1.9, 2.3.1.16), encoded by NZ_CP043808_1_2551709_2550459 or NZ_CP043808_1_568861_567644.
- Acetyl-CoA + (4Z,7Z,10Z,13Z,16Z,19Z)-Docosahexaenoyl-CoA ⇌ CoA + (6Z,9Z,12Z,15Z,18Z,21Z)-3-Oxotetracosahexa-6,9,12,15,18,21-enoyl-CoA in the cytosol. rxn07727 (EC 2.3.1.9, 2.3.1.16), encoded by NZ_CP043808_1_2551709_2550459 or NZ_CP043808_1_568861_567644.
- Acetyl-CoA + (4Z,7Z,10Z,13Z,16Z)-Docosapentaenoyl-CoA ⇌ CoA + (6Z,9Z,12Z,15Z,18Z)-3-Oxotetracosapenta-6,9,12,15,18-enoyl-CoA in the cytosol. rxn07743 (EC 2.3.1.9, 2.3.1.16), encoded by NZ_CP043808_1_2551709_2550459 or NZ_CP043808_1_568861_567644.
- CoA + 7-Methyl-3-oxo-6-octenoyl-CoA ⇌ Acetyl-CoA + 5-Methylhex-4-enoyl-CoA in the cytosol. 7-methyl-3-oxo-6-octenoyl-CoA:acetyl-CoA C-acyltransferase (EC 2.3.1.9, 2.3.1.16), encoded by NZ_CP043808_1_2551709_2550459 or NZ_CP043808_1_568861_567644.
- CoA + 5-Methyl-3-oxo-4-hexenoyl-CoA ⇌ H+ + Acetyl-CoA + Dimethylacryloyl-CoA in the cytosol. 3-methylcrotonyl-CoA:acetyl-CoA C-acyltransferase (EC 2.3.1.9, 2.3.1.16), encoded by NZ_CP043808_1_2551709_2550459 or NZ_CP043808_1_568861_567644.
- Propionate + Lactoyl-CoA ⇌ H+ + L-Lactate + Propionyl-CoA in the cytosol. lactoyl-CoA:propanoate CoA-transferase (EC 2.8.3.1), no gene assigned.
- (S)-3-Hydroxybutyryl-CoA ⇌ H2O + Crotonyl-CoA in the cytosol. (S)-3-Hydroxybutanoyl-CoA hydro-lyase (EC 4.2.1.150), no gene assigned.
- (R)-3-Hydroxybutanoyl-CoA ⇌ H2O + Crotonyl-CoA in the cytosol. (3R)-3-Hydroxybutanoyl-CoA hydro-lyase (EC 4.2.1.150), no gene assigned.
- H2O + H+ + Crotonyl-CoA ⇌ 3-Hydroxybutanoyl-CoA in the cytosol. rxn03874 (EC 4.2.1.150), no gene assigned.
- H+ + NADH + Tiglyl-CoA → NAD + 2-Methylbutyryl-CoA in the cytosol. 2-methyl-branched-chain-acyl-CoA:NAD+ 2-oxidoreductase (EC 1.3.8.5, 1.3.1.52), no gene assigned.
- CoA + 3alpha,7alpha-Dihydroxy-5beta-24-oxocholestanoyl-CoA → Propionyl-CoA + Chenodeoxyglycocholoyl-CoA in the cytosol. acetyl-CoA C-acyltransferase, putative / 3-ketoacyl-CoA thiolase, putative (EC 2.3.1.9, 2.3.1.16), encoded by NZ_CP043808_1_2551709_2550459 or NZ_CP043808_1_568861_567644.
- CoA + 3-Oxostearoyl-CoA → H+ + Acetyl-CoA + Palmitoyl-CoA in the cytosol. 3-ketoacyl-CoA thiolase (EC 2.3.1.9, 2.3.1.16), encoded by NZ_CP043808_1_2551709_2550459 or NZ_CP043808_1_568861_567644.